2420310.3 (emmamglass/PATHGENN): Riboflavin metabolism
Organism: Streptococcus sp. FDAARGOS_522
10 reactions and 18 genes.
The model file names no subsystems; reactions are grouped by the subsystem or pathway that their identifiers have in BiGG, VMH, KEGG or MetaCyc, so a group may be only a fragment of its pathway.
Gene identifiers with a prefix, such as sagm:BSA_8360, appear to be sequence matches in KEGG and can belong to other species.

1. 5-Amino-6-(5-Phosphoribitylamino)Uracil:Nadp+ 1'-Oxidoreductase, EC 1.1.1.193
   5-Amino-6--5-phosphoribitylaminouracil + NADP <-> NADPH + H+ + 5-Amino-6--5-phosphoribosylaminouracil  (cytosol)
   Genes: sagm:BSA_8360

2. 5-amino-6-(5-phosphoribitylamino)uracil phosphatase, EC 3.1.3.-, 3.1.3.104
   H2O + 5-Amino-6--5-phosphoribitylaminouracil -> 4--1-D-Ribitylamino-5-aminouracil + Phosphate  (cytosol)
   Genes: bae:BATR1942_15815 or pao:Pat9b_1043 or eas:Entas_1330 or vig:BKP57_17365 or sak:SAK_0436 or bso:BSNT_06749 or ppla:BBI15_06320 or plen:EIM92_08715 or grc:GI584_04665 or bmet:BMMGA3_09445

3. 5-amino-6-(D-ribitylamino)uracil butanedionetransferase, EC 2.5.1.78
   3-4-dihydroxy-2-butanone4-phosphate + 4--1-D-Ribitylamino-5-aminouracil -> 2 H2O + Phosphate + H+ + 6-7-Dimethyl-8--1-D-ribityllumazine  (cytosol)
   Genes: sag:SAG0749

4. 6,7-Dimethyl-8-(1-D-ribityl)lumazine:6,7-dimethyl-8-(1-D-ribityl), EC 2.5.1.9
   2 6-7-Dimethyl-8--1-D-ribityllumazine + H+ -> Riboflavin + 4--1-D-Ribitylamino-5-aminouracil  (cytosol)
   Genes: sag:SAG0747

5. ATP:riboflavin 5'-phosphotransferase, EC 2.7.1.26
   ATP + Riboflavin <-> ADP + FMN  (cytosol)
   Genes: sag:SAG0997 or clo:HMPREF0868_0253 or sbr:SY1_23010

6. Fmn Hydrolase, EC 3.1.3.-, 3.1.3.102, 3.1.3.2
   H2O + FMN -> Riboflavin + Phosphate + H+  (cytosol)
   Genes: pao:Pat9b_1043 or eas:Entas_1330 or sag:SAG0635

7. ATP:FMN adenylyltransferase, EC 2.7.7.2
   ATP + FMN -> FAD + PPi  (cytosol)
   Genes: sag:SAG0997 or clo:HMPREF0868_0253 or sbr:SY1_23010

8. 3,4-Dihydroxy-2-butanone 4-phosphate synthase, EC 4.1.99.12
   D-Ribulose5-phosphate -> Formate + H+ + 3-4-dihydroxy-2-butanone4-phosphate  (cytosol)
   Genes: san:gbs0769

9. GTP 7,8-8,9-dihydrolase (diphosphate-forming), EC 3.5.4.25
   3 H2O + GTP -> PPi + Formate + 3 H+ + 2,5-Diamino-6-(5'-phosphoribosylamino)-4-pyrimidineone  (cytosol)
   Genes: san:gbs0769

10. 2,5-Diamino-6-hydroxy-4-(5-phosphoribosylamino)-pyrimidine 2-aminohydrolase, EC 3.5.4.26
   2,5-Diamino-6-(5'-phosphoribosylamino)-4-pyrimidineone + H2O + H+ -> NH3 + 5-Amino-6--5-phosphoribosylaminouracil  (cytosol)
   Genes: sagm:BSA_8360